AGORA2 Clostridium perfringens F262: NAD metabolism
Organism: Clostridium perfringens F262
18 reactions and 28 genes.

- L-aspartate + Water + O2 → Hydrogen peroxide + Ammonium + Oxaloacetate in the cytosol. L-aspartate oxidase (EC 1.4.3.16), encoded by HA1_RS01945 or WP_003480097.1.
- L-aspartate + Fumarate → proton + Iminoaspartate + Succinate in the cytosol. L-aspartate oxidase (EC 1.4.3.16), no gene assigned.
- Dihydroxyacetone phosphate + Iminoaspartate → 2 Water + hydrogenphosphate + quinolinate(2-) in the cytosol. quinolinate synthase (EC 4.1.99.-), encoded by 883064.3.385.peg.
- 2 proton + 5-Phospho-alpha-D-ribose 1-diphosphate + quinolinate(2-) → Carbon dioxide + Nicotinate D-ribonucleotide + Diphosphate in the cytosol. Nicotinate-Nucleotide Diphosphorylase (Carboxylating) (EC 2.4.2.19), encoded by 883064.3.387.peg.
- ATP + proton + Nicotinate D-ribonucleotide → Deamino-NAD+ + Diphosphate in the cytosol. Nicotinate-Nucleotide Adenylyltransferase (EC 2.7.7.1, 2.7.7.18), encoded by 883064.3.2442_4.peg.
- ATP + Deamino-NAD+ + Ammonium → AMP + proton + Nicotinamide adenine dinucleotide + Diphosphate in the cytosol. NAD synthase (nh3) (EC 6.3.1.5, 6.3.5.1), encoded by 883064.3.1364.peg.
- ATP + Deamino-NAD+ + L-glutamine + Water → AMP + L-glutamate + proton + Nicotinamide adenine dinucleotide + Diphosphate in the cytosol. NAD Synthase (Glutamine-Hydrolysing) (EC 6.3.5.1), encoded by HA1_RS06690 or WP_003480389.1.
- 5,6-Dimethylbenzimidazole + Nicotinate D-ribonucleotide → N1-(5-Phospho-alpha-D-ribosyl)-5,6-dimethylbenzimidazole + proton + Nicotinate in the cytosol. Nicotinate-nucleotide dimethylbenzimidazole phosphoribosyltransferase (EC 2.4.2.21), encoded by HA1_RS06570 or WP_003481150.1.
- proton + Nicotinate + 5-Phospho-alpha-D-ribose 1-diphosphate → Nicotinate D-ribonucleotide + Diphosphate in the cytosol. NAPRTase (EC 2.4.2.11), encoded by HA1_RS07295 or WP_003481289.1.
- Water + Nicotinate D-ribonucleotide → Nicotinate D-ribonucleoside + hydrogenphosphate in the cytosol. Nicotinate D-Ribonucleotide Phosphohydrolase (EC 3.1.3.-, 3.1.3.5), encoded by HA1_RS11175 or HA1_RS11170.
- proton + Nicotinate + alpha-D-Ribose 1-phosphate ⇌ Nicotinate D-ribonucleoside + hydrogenphosphate in the cytosol. nucleotide phosphatase (EC 2.4.2.1), encoded by (HA1_RS01960 or HA1_RS14225 or HA1_RS08450) or (WP_003480101.1 or WP_003481526.1 or I6G60_RS02520).
- L-aspartate + O2 → Hydrogen peroxide + proton + Iminoaspartate in the cytosol. L-aspartate oxidase (EC 1.4.3.16), encoded by 883064.3.386.peg.
- ATP + Nicotinamide adenine dinucleotide → ADP + proton + Nicotinamide adenine dinucleotide phosphate in the cytosol. NAD Kinase (EC 2.7.1.23), encoded by HA1_RS10500.
- dTTP + Nicotinamide adenine dinucleotide → dTDP + proton + Nicotinamide adenine dinucleotide phosphate in the cytosol. NAD kinase (dTTP) (EC 2.7.1.23), encoded by HA1_RS10500.
- ATP + proton + NMN → Nicotinamide adenine dinucleotide + Diphosphate in the cytosol. nicotinamide-nucleotide adenylyltransferase (EC 2.7.7.1, 2.7.7.18), encoded by (WP_003457862.1 or HA1_RS13210 or WP_003480194.1) or HA1_RS12030.
- ADP + proton + NMN → ATP + N-Ribosylnicotinamide in the cytosol. NMN phosphatase (EC 3.1.3.2), encoded by HA1_RS09835.
- hydrogenphosphate + N-Ribosylnicotinamide ⇌ proton + Nicotinamide + alpha-D-Ribose 1-phosphate in the cytosol. Purine-Nucleoside Phosphorylase (EC 2.4.2.-, 2.4.2.1), encoded by (HA1_RS14225 or HA1_RS08450 or HA1_RS01960) or (WP_003480101.1 or WP_003481526.1 or I6G60_RS02520).
- Water + Nicotinamide → Nicotinate + Ammonium in the cytosol. nicotinamidase (EC 3.5.1.19), encoded by HA1_RS02890.